A KEGG organism pathway
Organism: Tremella mesenterica (Eukaryotes > Fungi > Basidiomycetes > Tremellomycetes) (part 4 of 8)
The steps and any description are KEGG's general ones. This genome's genes are matched to them by orthology.

## Reaction sequence 55 (genes listed for only part of it)
5. 5-Methylthio-D-ribose <=> S-Methyl-5-thio-D-ribose 1-phosphate. Reaction R04143. No gene is listed for this step.
* Alternative to steps 4-5: 5'-Methylthioadenosine <=> S-Methyl-5-thio-D-ribose 1-phosphate. 5'-Methylthioadenosine + Orthophosphate <=> Adenine + S-Methyl-5-thio-D-ribose 1-phosphate (R01402, EC 2.4.2.28). Catalysed by 5'-methylthioadenosine phosphorylase: TREMEDRAFT_43302.
6. S-Methyl-5-thio-D-ribose 1-phosphate <=> S-Methyl-5-thio-D-ribulose 1-phosphate (R04420, EC 5.3.1.23). Catalysed by methylthioribose-1-phosphate isomerase: TREMEDRAFT_27291.
7. S-Methyl-5-thio-D-ribulose 1-phosphate <=> 2,3-Diketo-5-methylthiopentyl-1-phosphate. S-Methyl-5-thio-D-ribulose 1-phosphate <=> 2,3-Diketo-5-methylthiopentyl-1-phosphate + H2O (R07392, EC 4.2.1.109). Catalysed by methylthioribulose-1-phosphate dehydratase: TREMEDRAFT_31481.
8. 2,3-Diketo-5-methylthiopentyl-1-phosphate <=> 2-Hydroxy-3-keto-5-methylthiopentenyl-1-phosphate. Reaction R07393. No gene is listed for this step.
9. 2-Hydroxy-3-keto-5-methylthiopentenyl-1-phosphate <=> 1,2-Dihydroxy-5-(methylthio)pent-1-en-3-one. Reaction R07394. No gene is listed for this step.
10. 1,2-Dihydroxy-5-(methylthio)pent-1-en-3-one <=> 4-Methylthio-2-oxobutanoic acid. 1,2-Dihydroxy-5-(methylthio)pent-1-en-3-one + Oxygen <=> 4-Methylthio-2-oxobutanoic acid + Formate (R07364, EC 1.13.11.54). Catalysed by 1,2-dihydroxy-3-keto-5-methylthiopentene dioxygenase: TREMEDRAFT_24392.
11. 4-Methylthio-2-oxobutanoic acid <=> L-Methionine. 4-Methylthio-2-oxobutanoic acid + L-Glutamate <=> L-Methionine + 2-Oxoglutarate (R07396, EC 2.6.1.5). Catalysed by tyrosine aminotransferase: TREMEDRAFT_64754.

## Reaction sequence 56 (genes listed for only part of it)
1. L-Leucine <=> 4-Methyl-2-oxopentanoate. L-Leucine + 2-Oxoglutarate <=> 4-Methyl-2-oxopentanoate + L-Glutamate (R01090, EC 2.6.1.42). Catalysed by branched-chain amino acid aminotransferase: TREMEDRAFT_26799, TREMEDRAFT_33395.
2. 4-Methyl-2-oxopentanoate + Enzyme N6-(lipoyl)lysine => [Dihydrolipoyllysine-residue (2-methylpropanoyl)transferase] S-(3-methylbutanoyl)dihydrolipoyllysine. 4-Methyl-2-oxopentanoate + Thiamin diphosphate <=> 3-Methyl-1-hydroxybutyl-ThPP + CO2 (R07601, EC 1.2.4.4). Catalysed by 2-oxoisovalerate dehydrogenase E1 component subunit alpha: TREMEDRAFT_27686; 2-oxoisovalerate dehydrogenase E1 component subunit beta: TREMEDRAFT_29051. Then: 3-Methyl-1-hydroxybutyl-ThPP + Enzyme N6-(lipoyl)lysine <=> [Dihydrolipoyllysine-residue (2-methylpropanoyl)transferase] S-(3-methylbutanoyl)dihydrolipoyllysine + Thiamin diphosphate (R07602, EC 1.2.4.4). Catalysed by 2-oxoisovalerate dehydrogenase E1 component subunit alpha: TREMEDRAFT_27686; 2-oxoisovalerate dehydrogenase E1 component subunit beta: TREMEDRAFT_29051.
3. [Dihydrolipoyllysine-residue (2-methylpropanoyl)transferase] S-(3-methylbutanoyl)dihydrolipoyllysine <=> 3-Methylbutanoyl-CoA + Enzyme N6-(dihydrolipoyl)lysine. 3-Methylbutanoyl-CoA + Enzyme N6-(dihydrolipoyl)lysine <=> CoA + [Dihydrolipoyllysine-residue (2-methylpropanoyl)transferase] S-(3-methylbutanoyl)dihydrolipoyllysine (R04097, EC 2.3.1.168). Catalysed by 2-oxoisovalerate dehydrogenase E2 component (dihydrolipoyl transacylase): TREMEDRAFT_45044.
4. Enzyme N6-(dihydrolipoyl)lysine <=> Enzyme N6-(lipoyl)lysine. Reaction R07618 (TREMEDRAFT_39666), as in step 6 of reaction sequence 4.
5. From the product of step 3: 3-Methylbutanoyl-CoA <=> 3-Methylcrotonyl-CoA. 3-Methylbutanoyl-CoA + FAD <=> 3-Methylcrotonyl-CoA + FADH2 (R04095, EC 1.3.8.4, 1.3.8.7). Catalysed by acyl-CoA dehydrogenase: TREMEDRAFT_69476, TREMEDRAFT_73221; isovaleryl-CoA dehydrogenase: TREMEDRAFT_25250.
6. 3-Methylcrotonyl-CoA <=> 3-Methylglutaconyl-CoA. ATP + 3-Methylcrotonyl-CoA + HCO3- <=> ADP + Orthophosphate + 3-Methylglutaconyl-CoA (R04138, EC 6.4.1.4). Catalysed by 3-methylcrotonyl-CoA carboxylase alpha subunit: TREMEDRAFT_21012.
7. 3-Methylglutaconyl-CoA <=> (S)-3-Hydroxy-3-methylglutaryl-CoA. Reaction R02085. No gene is listed for this step.
8. (S)-3-Hydroxy-3-methylglutaryl-CoA <=> Acetoacetate. (S)-3-Hydroxy-3-methylglutaryl-CoA <=> Acetyl-CoA + Acetoacetate (R01360, EC 4.1.3.4). Catalysed by hydroxymethylglutaryl-CoA lyase: TREMEDRAFT_70846.

## Reaction sequence 57 (genes listed for only part of it)
1. 1-Phosphatidyl-D-myo-inositol <=> (GlcNAc)1 (Ino-P)1. UDP-N-acetyl-D-glucosamine + 1-Phosphatidyl-D-myo-inositol <=> UDP + G00143 (R05916, EC 2.4.1.198). Catalysed by phosphatidylinositol N-acetylglucosaminyltransferase subunit A: TREMEDRAFT_26284; phosphatidylinositol N-acetylglucosaminyltransferase subunit H: TREMEDRAFT_74924; phosphatidylinositol N-acetylglucosaminyltransferase subunit C: TREMEDRAFT_16788; phosphatidylinositol N-acetylglucosaminyltransferase subunit Q: TREMEDRAFT_65341; phosphatidylinositol N-acetylglucosaminyltransferase subunit P: TREMEDRAFT_23916; dolichol phosphate-mannose biosynthesis regulatory protein: TREMEDRAFT_60228.
2. (GlcNAc)1 (Ino-P)1 <=> (GlcN)1 (Ino-P)1. G00143 + H2O <=> G00144 + Acetate (R05917, EC 3.5.1.89). Catalysed by N-acetylglucosaminylphosphatidylinositol deacetylase: TREMEDRAFT_18134.
3. (GlcN)1 (Ino-P)1 <=> (GlcN)1 (Ino(acyl)-P)1. G00144 + Palmitoyl-CoA <=> G00145 + CoA (R05918, EC 2.3.-.-). Catalysed by glucosaminylphosphatidylinositol acyltransferase: TREMEDRAFT_58415.
4. (GlcN)1 (Ino(acyl)-P)1 <=> (GlcN)1 (Ino(acyl)-P)1 (Man)1. Dolichyl phosphate D-mannose + G00145 <=> Dolichyl phosphate + G00146 (R05919, EC 2.4.1.-). Catalysed by GPI mannosyltransferase 1 subunit M: TREMEDRAFT_30675.
5. (GlcN)1 (Ino(acyl)-P)1 (Man)1 <=> (GlcN)1 (Ino(acyl)-P)1 (Man)2. G00146 + Dolichyl phosphate D-mannose <=> G13128 + Dolichyl phosphate (R12350, EC 2.4.1.-). Catalysed by GPI mannosyltransferase 2: TREMEDRAFT_42227.
6. (GlcN)1 (Ino(acyl)-P)1 (Man)2 <=> (GlcN)1 (Ino(acyl)-P)1 (Man)2 (EtN)1 (P)1. Reaction R12351. No gene is listed for this step.
7. (GlcN)1 (Ino(acyl)-P)1 (Man)2 (EtN)1 (P)1 <=> (GlcN)1 (Ino(acyl)-P)1 (Man)3 (EtN)1 (P)1. Dolichyl phosphate D-mannose + G00148 <=> Dolichyl phosphate + G00149 (R05922, EC 2.4.1.-). Catalysed by GPI mannosyltransferase 3: TREMEDRAFT_70911.
8. (GlcN)1 (Ino(acyl)-P)1 (Man)3 (EtN)1 (P)1 <=> (GlcN)1 (Ino(acyl)-P)1 (Man)3 (EtN)2 (P)2. Phosphatidylethanolamine + G00149 <=> 1,2-Diacyl-sn-glycerol + G13044 (R08107, EC 2.7.-.-). Catalysed by GPI ethanolamine phosphate transferase 2/3 subunit F: TREMEDRAFT_30320; GPI ethanolamine phosphate transferase 3 subunit O: TREMEDRAFT_44276.
9. (GlcN)1 (Ino(acyl)-P)1 (Man)3 (EtN)2 (P)2 <=> (GlcN)1 (Ino(acyl)-P)1 (Man)3 (EtN)3 (P)3. Phosphatidylethanolamine + G13044 <=> 1,2-Diacyl-sn-glycerol + G13152 (R12702, EC 2.7.-.-). Catalysed by GPI ethanolamine phosphate transferase 2/3 subunit F: TREMEDRAFT_30320.

## Reaction sequence 58 (genes listed for only part of it)
1. L-Aspartate <=> 4-Phospho-L-aspartate. Reaction R00480 (TREMEDRAFT_72619), as in step 1 of reaction sequence 16.
2. 4-Phospho-L-aspartate <=> L-Aspartate 4-semialdehyde. Reaction R02291 (TREMEDRAFT_40223), as in step 2 of reaction sequence 16.
3. L-Aspartate 4-semialdehyde <=> L-Homoserine. Reaction R01773 (TREMEDRAFT_37511), as in step 3 of reaction sequence 16. Alternatively: Reaction R01775 (TREMEDRAFT_37511), as in step 3 of reaction sequence 16.
4. L-Homoserine <=> O-Succinyl-L-homoserine. Succinyl-CoA + L-Homoserine <=> CoA + O-Succinyl-L-homoserine (R01777, EC 2.3.1.46). Catalysed by homoserine O-acetyltransferase/O-succinyltransferase: TREMEDRAFT_38232.
5. O-Succinyl-L-homoserine <=> L-Cystathionine. O-Succinyl-L-homoserine + L-Cysteine <=> L-Cystathionine + Succinate (R03260, EC 2.5.1.48). Catalysed by cystathionine gamma-synthase: TREMEDRAFT_70155.
6. From the product of step 3: L-Homoserine <=> O-Phospho-L-homoserine. Reaction R01771 (TREMEDRAFT_72180), as in step 4 of reaction sequence 16.
7. O-Phospho-L-homoserine <=> L-Cystathionine. Reaction R13363. No gene is listed for this step.
8. L-Cystathionine <=> L-Homocysteine. Reaction R01286. No gene is listed for this step.
9. L-Homocysteine <=> L-Methionine. 5-Methyltetrahydropteroyltri-L-glutamate + L-Homocysteine <=> Tetrahydropteroyltri-L-glutamate + L-Methionine (R04405, EC 2.1.1.14). Catalysed by 5-methyltetrahydropteroyltriglutamate--homocysteine methyltransferase: TREMEDRAFT_39952.

## Reaction sequence 59 (genes listed for only part of it)
1. D-Ribulose 1,5-bisphosphate <=> 2-Phosphoglycolate + 3-Phospho-D-glycerate. Reaction R03140. No gene is listed for this step.
2. 2-Phosphoglycolate <=> Glycolate. Reaction R01334. No gene is listed for this step.
3. Glycolate + Oxygen <=> Glyoxylate + Hydrogen peroxide. Reaction R00475. No gene is listed for this step.
4. Hydrogen peroxide => Oxygen. 2 Hydrogen peroxide <=> Oxygen + 2 H2O (R00009, EC 1.11.1.6). Catalysed by catalase: TREMEDRAFT_44294.
5. From the product of step 3: Glyoxylate + L-Glutamate <=> 2-Oxoglutarate + Glycine. Glycine + 2-Oxoglutarate <=> Glyoxylate + L-Glutamate (R00372, EC 2.6.1.44). Catalysed by alanine-glyoxylate transaminase / serine-glyoxylate transaminase / serine-pyruvate transaminase: TREMEDRAFT_45959.
* Alternative to step 5: Glyoxylate <=> Glycine. L-Alanine + Glyoxylate <=> Pyruvate + Glycine (R00369, EC 2.6.1.44). Catalysed by alanine-glyoxylate transaminase / serine-glyoxylate transaminase / serine-pyruvate transaminase: TREMEDRAFT_45959.
6. Glycine <=> L-Serine. Reaction R00945 (TREMEDRAFT_56379), as in step 1 of reaction sequence 22.
7. L-Serine + Glyoxylate <=> Hydroxypyruvate + Glycine (R00588, EC 2.6.1.45). Catalysed by alanine-glyoxylate transaminase / serine-glyoxylate transaminase / serine-pyruvate transaminase: TREMEDRAFT_45959.
8. Hydroxypyruvate <=> D-Glycerate. D-Glycerate + NAD+ <=> Hydroxypyruvate + NADH + H+ (R01388, EC 1.1.1.26, 1.1.1.81). Catalysed by glyoxylate reductase: TREMEDRAFT_72115; glyoxylate/hydroxypyruvate reductase: TREMEDRAFT_66924. Alternatively: D-Glycerate + NADP+ <=> Hydroxypyruvate + NADPH + H+ (R01392, EC 1.1.1.79, 1.1.1.81). Catalysed by glyoxylate/hydroxypyruvate reductase: TREMEDRAFT_66924.
9. D-Glycerate <=> 3-Phospho-D-glycerate. ATP + D-Glycerate <=> ADP + 3-Phospho-D-glycerate (R01514, EC 2.7.1.31). Catalysed by D-glycerate 3-kinase: TREMEDRAFT_17516.
10. From the product of step 7: Glycine <=> Ammonia. Reaction R01221 (TREMEDRAFT_72391, TREMEDRAFT_39666, TREMEDRAFT_70618, TREMEDRAFT_33439), as in step 4 of reaction sequence 28.

## Reaction sequence 60 (genes listed for only part of it)
1. L-Glutamate <=> L-Glutamyl-tRNA(Glu). tRNA(Glu) + L-Glutamate + ATP <=> L-Glutamyl-tRNA(Glu) + Diphosphate + AMP (R05578, EC 6.1.1.17). Catalysed by glutamyl-tRNA synthetase: TREMEDRAFT_13793, TREMEDRAFT_45902.
2. L-Glutamyl-tRNA(Glu) <=> (S)-4-Amino-5-oxopentanoate. Reaction R04109. No gene is listed for this step.
3. (S)-4-Amino-5-oxopentanoate <=> 5-Aminolevulinate. Reaction R02272. No gene is listed for this step.
4. 5-Aminolevulinate <=> Porphobilinogen. 2 5-Aminolevulinate <=> Porphobilinogen + 2 H2O (R00036, EC 4.2.1.24). Catalysed by porphobilinogen synthase: TREMEDRAFT_38168.
5. Porphobilinogen <=> Hydroxymethylbilane. 4 Porphobilinogen + H2O <=> Hydroxymethylbilane + 4 Ammonia (R00084, EC 2.5.1.61). Catalysed by hydroxymethylbilane synthase: TREMEDRAFT_15236.
6. Hydroxymethylbilane <=> Uroporphyrinogen III. Reaction R03165. No gene is listed for this step.
7. Uroporphyrinogen III <=> Coproporphyrinogen III. Uroporphyrinogen III <=> Coproporphyrinogen III + 4 CO2 (R03197, EC 4.1.1.37). Catalysed by uroporphyrinogen decarboxylase: TREMEDRAFT_68599.
8. Coproporphyrinogen III <=> Protoporphyrinogen IX. Coproporphyrinogen III + Oxygen <=> Protoporphyrinogen IX + 2 CO2 + 2 H2O (R03220, EC 1.3.3.3). Catalysed by coproporphyrinogen III oxidase: TREMEDRAFT_71252.
9. Protoporphyrinogen IX <=> Protoporphyrin. Protoporphyrinogen IX + 3 Oxygen <=> Protoporphyrin + 3 Hydrogen peroxide (R03222, EC 1.3.3.4). Catalysed by protoporphyrinogen/coproporphyrinogen III oxidase: TREMEDRAFT_24336.
10. Protoporphyrin <=> Heme. Protoporphyrin + Fe2+ <=> Heme + 2 H+ (R00310, EC 4.98.1.1). Catalysed by protoporphyrin/coproporphyrin ferrochelatase: TREMEDRAFT_34364.

## Reaction sequence 61 (genes listed for only part of it)
1. GTP <=> 2,5-Diamino-6-(5-phospho-D-ribosylamino)pyrimidin-4(3H)-one. GTP + 4 H2O <=> Formate + 2,5-Diamino-6-(5-phospho-D-ribosylamino)pyrimidin-4(3H)-one + 2 Orthophosphate (R00425, EC 3.5.4.25). Catalysed by GTP cyclohydrolase II: TREMEDRAFT_31049.
2. 2,5-Diamino-6-(5-phospho-D-ribosylamino)pyrimidin-4(3H)-one => 2,5-Diamino-6-(5-phospho-D-ribitylamino)pyrimidin-4(3H)-one. 2,5-Diamino-6-(5-phospho-D-ribosylamino)pyrimidin-4(3H)-one + NADH + H+ <=> 2,5-Diamino-6-(5-phospho-D-ribitylamino)pyrimidin-4(3H)-one + NAD+ (R09375, EC 1.1.1.302). Catalysed by 2,5-diamino-6-(ribosylamino)-4(3H)-pyrimidinone 5'-phosphate reductase: TREMEDRAFT_29592. Alternatively: 2,5-Diamino-6-(5-phospho-D-ribosylamino)pyrimidin-4(3H)-one + NADPH + H+ <=> 2,5-Diamino-6-(5-phospho-D-ribitylamino)pyrimidin-4(3H)-one + NADP+ (R09376, EC 1.1.1.302). Catalysed by 2,5-diamino-6-(ribosylamino)-4(3H)-pyrimidinone 5'-phosphate reductase: TREMEDRAFT_29592.
3. 2,5-Diamino-6-(5-phospho-D-ribitylamino)pyrimidin-4(3H)-one <=> 5-Amino-6-(5'-phospho-D-ribitylamino)uracil. Reaction R09377. No gene is listed for this step.
4. 5-Amino-6-(5'-phospho-D-ribitylamino)uracil <=> 5-Amino-6-(1-D-ribitylamino)uracil. Reaction R07280. No gene is listed for this step.
5. New starting compound: D-Ribulose 5-phosphate <=> L-3,4-Dihydroxybutan-2-one 4-phosphate. D-Ribulose 5-phosphate <=> L-3,4-Dihydroxybutan-2-one 4-phosphate + Formate (R07281, EC 4.1.99.12). Catalysed by 3,4-dihydroxy 2-butanone 4-phosphate synthase: TREMEDRAFT_60678.
6. 5-Amino-6-(1-D-ribitylamino)uracil + L-3,4-Dihydroxybutan-2-one 4-phosphate <=> 6,7-Dimethyl-8-(D-ribityl)lumazine. 5-Amino-6-(1-D-ribitylamino)uracil + L-3,4-Dihydroxybutan-2-one 4-phosphate <=> 6,7-Dimethyl-8-(D-ribityl)lumazine + 2 H2O + Orthophosphate (R04457, EC 2.5.1.78). Catalysed by 6,7-dimethyl-8-ribityllumazine synthase: TREMEDRAFT_46089.
7. 6,7-Dimethyl-8-(D-ribityl)lumazine <=> Riboflavin. 2 6,7-Dimethyl-8-(D-ribityl)lumazine <=> Riboflavin + 5-Amino-6-(1-D-ribitylamino)uracil (R00066, EC 2.5.1.9). Catalysed by riboflavin synthase: TREMEDRAFT_67284.
8. Riboflavin <=> FMN. ATP + Riboflavin <=> ADP + FMN (R00549, EC 2.7.1.26). Catalysed by riboflavin kinase: TREMEDRAFT_24798.
9. FMN <=> FAD. ATP + FMN <=> Diphosphate + FAD (R00161, EC 2.7.7.2). Catalysed by FAD synthetase: TREMEDRAFT_25020.

## Reaction sequence 62 (genes listed for only part of it)
1. L-Tryptophan <=> L-Formylkynurenine. L-Tryptophan + Oxygen <=> L-Formylkynurenine (R00678, EC 1.13.11.52). Catalysed by indoleamine 2,3-dioxygenase: TREMEDRAFT_73719.
2. L-Formylkynurenine <=> L-Kynurenine. Reaction R01959. No gene is listed for this step.
3. L-Kynurenine <=> 3-Hydroxy-L-kynurenine. L-Kynurenine + Oxygen + NADPH + H+ <=> 3-Hydroxy-L-kynurenine + NADP+ + H2O (R01960, EC 1.14.13.9). Catalysed by kynurenine 3-monooxygenase: TREMEDRAFT_70725.
4. 3-Hydroxy-L-kynurenine <=> 3-Hydroxyanthranilate. 3-Hydroxy-L-kynurenine + H2O <=> 3-Hydroxyanthranilate + L-Alanine (R02668, EC 3.7.1.3). Catalysed by kynureninase: TREMEDRAFT_72889.
5. 3-Hydroxyanthranilate <=> 2-Amino-3-carboxymuconate semialdehyde. 3-Hydroxyanthranilate + Oxygen <=> 2-Amino-3-carboxymuconate semialdehyde (R02665, EC 1.13.11.6). Catalysed by 3-hydroxyanthranilate 3,4-dioxygenase: TREMEDRAFT_45812.
6. 2-Amino-3-carboxymuconate semialdehyde <=> Quinolinate. Quinolinate + H2O <=> 2-Amino-3-carboxymuconate semialdehyde (R04293). Non-enzymatic.
7. Quinolinate <=> Nicotinate D-ribonucleotide. Nicotinate D-ribonucleotide + Diphosphate + CO2 <=> Quinolinate + 5-Phospho-alpha-D-ribose 1-diphosphate (R03348, EC 2.4.2.19). Catalysed by nicotinate-nucleotide pyrophosphorylase (carboxylating): TREMEDRAFT_24594.
8. Nicotinate D-ribonucleotide <=> Deamino-NAD+. ATP + Nicotinate D-ribonucleotide <=> Diphosphate + Deamino-NAD+ (R03005, EC 2.7.7.1, 2.7.7.18). Catalysed by nicotinamide mononucleotide adenylyltransferase: TREMEDRAFT_35987; nicotinamide-nucleotide adenylyltransferase: TREMEDRAFT_27144.
9. Deamino-NAD+ <=> NAD+. ATP + Deamino-NAD+ + L-Glutamine + H2O <=> AMP + Diphosphate + NAD+ + L-Glutamate (R00257, EC 6.3.5.1). Catalysed by NAD+ synthase (glutamine-hydrolysing): TREMEDRAFT_39964.

## Reaction sequence 63 (genes listed for only part of it)
1. Acetyl-CoA <=> Acetoacetyl-CoA. Reaction R00238 (TREMEDRAFT_56063, TREMEDRAFT_24275, TREMEDRAFT_24802), as in step 28 of reaction sequence 2.
2. Acetoacetyl-CoA + Acetyl-CoA <=> (S)-3-Hydroxy-3-methylglutaryl-CoA. (S)-3-Hydroxy-3-methylglutaryl-CoA + CoA <=> Acetyl-CoA + H2O + Acetoacetyl-CoA (R01978, EC 2.3.3.10). Catalysed by hydroxymethylglutaryl-CoA synthase: TREMEDRAFT_41020.
3. (S)-3-Hydroxy-3-methylglutaryl-CoA <=> (R)-Mevalonate. (R)-Mevalonate + CoA + 2 NADP+ <=> (S)-3-Hydroxy-3-methylglutaryl-CoA + 2 NADPH + 2 H+ (R02082, EC 1.1.1.34). Catalysed by hydroxymethylglutaryl-CoA reductase (NADPH): TREMEDRAFT_44404.
4. (R)-Mevalonate <=> (R)-5-Phosphomevalonate. Reaction R02245. No gene is listed for this step.
5. (R)-5-Phosphomevalonate <=> (R)-5-Diphosphomevalonate. ATP + (R)-5-Phosphomevalonate <=> ADP + (R)-5-Diphosphomevalonate (R03245, EC 2.7.4.2). Catalysed by phosphomevalonate kinase: TREMEDRAFT_43897.
6. (R)-5-Diphosphomevalonate <=> Isopentenyl diphosphate. ATP + (R)-5-Diphosphomevalonate <=> ADP + Orthophosphate + Isopentenyl diphosphate + CO2 (R01121, EC 4.1.1.33). Catalysed by diphosphomevalonate decarboxylase: TREMEDRAFT_67459.
7. Isopentenyl diphosphate <=> Dimethylallyl diphosphate (R01123, EC 5.3.3.2). Catalysed by isopentenyl-diphosphate Delta-isomerase: TREMEDRAFT_68186.

## Reaction sequence 64 (genes listed for only part of it)
1. D-Glucose 1-phosphate <=> UDP-glucose. Reaction R00289 (TREMEDRAFT_41899), as in step 3 of reaction sequence 38.
2. UDP-glucose <=> UDP-glucuronate. UDP-glucose + H2O + 2 NAD+ <=> UDP-glucuronate + 2 NADH + 2 H+ (R00286, EC 1.1.1.22). Catalysed by UDPglucose 6-dehydrogenase: TREMEDRAFT_73277.
3. UDP-glucuronate <=> beta-D-Glucuronoside. Reaction R01383. No gene is listed for this step.
4. beta-D-Glucuronoside <=> D-Glucuronate. Reaction R01478. No gene is listed for this step.
5. D-Glucuronate <=> L-Gulonate. L-Gulonate + NADP+ <=> D-Glucuronate + NADPH + H+ (R01481, EC 1.1.1.2). Catalysed by alcohol dehydrogenase (NADP+): TREMEDRAFT_59048.
6. L-Gulonate <=> L-Gulono-1,4-lactone. L-Gulono-1,4-lactone + H2O <=> L-Gulonate (R02933, EC 3.1.1.17). Catalysed by gluconolactonase: TREMEDRAFT_73199.
7. L-Gulono-1,4-lactone => Ascorbate. L-Gulono-1,4-lactone + Oxygen <=> L-xylo-Hexulonolactone + Hydrogen peroxide (R03184, EC 1.1.3.8). Catalysed by L-gulonolactone oxidase: TREMEDRAFT_45215. Then: Ascorbate <=> L-xylo-Hexulonolactone (R00647). Non-enzymatic. Alternatively: L-Gulono-1,4-lactone + Oxygen <=> Ascorbate + Hydrogen peroxide (R10053, EC 1.1.3.8). Catalysed by L-gulonolactone oxidase: TREMEDRAFT_45215.

## Reaction sequence 65 (genes listed for only part of it)
1. L-Glutamine <=> Carbamoyl phosphate. 2 ATP + L-Glutamine + HCO3- + H2O <=> 2 ADP + Orthophosphate + L-Glutamate + Carbamoyl phosphate (R00575, EC 6.3.5.5). Catalysed by carbamoyl-phosphate synthase large subunit: TREMEDRAFT_70709; carbamoyl-phosphate synthase small subunit: TREMEDRAFT_35755; carbamoyl-phosphate synthase / aspartate carbamoyltransferase: TREMEDRAFT_72254.
2. Carbamoyl phosphate <=> N-Carbamoyl-L-aspartate. Carbamoyl phosphate + L-Aspartate <=> Orthophosphate + N-Carbamoyl-L-aspartate (R01397, EC 2.1.3.2). Catalysed by carbamoyl-phosphate synthase / aspartate carbamoyltransferase: TREMEDRAFT_72254.
3. N-Carbamoyl-L-aspartate <=> (S)-Dihydroorotate. (S)-Dihydroorotate + H2O <=> N-Carbamoyl-L-aspartate (R01993, EC 3.5.2.3). Catalysed by dihydroorotase: TREMEDRAFT_73620.
4. (S)-Dihydroorotate <=> Orotate. (S)-Dihydroorotate + Quinone <=> Orotate + Hydroquinone (R01868, EC 1.3.5.2). Catalysed by dihydroorotate dehydrogenase: TREMEDRAFT_32541.
5. Orotate + 5-Phospho-alpha-D-ribose 1-diphosphate <=> Orotidine 5'-phosphate. Orotidine 5'-phosphate + Diphosphate <=> Orotate + 5-Phospho-alpha-D-ribose 1-diphosphate (R01870, EC 2.4.2.10). Catalysed by orotate phosphoribosyltransferase: TREMEDRAFT_25160.
6. Orotidine 5'-phosphate <=> UMP. Reaction R00965. No gene is listed for this step.

## Reaction sequence 66 (genes listed for only part of it)
1. Propanoyl-CoA <=> Propenoyl-CoA. Propanoyl-CoA + Oxygen <=> Propenoyl-CoA + Hydrogen peroxide (R12356, EC 1.3.3.6). Catalysed by acyl-CoA oxidase: TREMEDRAFT_70504.
2. Propenoyl-CoA <=> 3-Hydroxypropionyl-CoA. 3-Hydroxypropionyl-CoA <=> Propenoyl-CoA + H2O (R03045, EC 4.2.1.17, 4.2.1.-). Catalysed by enoyl-CoA hydratase: TREMEDRAFT_70383; multifunctional beta-oxidation protein: TREMEDRAFT_45825.
3. 3-Hydroxypropionyl-CoA <=> 3-Hydroxypropanoate. 3-Hydroxypropanoate + CoA <=> 3-Hydroxypropionyl-CoA + H2O (R03158, EC 3.1.2.4). Catalysed by 3-hydroxyisobutyryl-CoA hydrolase: TREMEDRAFT_60829.
4. 3-Hydroxypropanoate <=> 3-Oxopropanoate. Reaction R01608. No gene is listed for this step.
5. 3-Oxopropanoate <=> Acetyl-CoA. 3-Oxopropanoate + CoA + NAD+ <=> Acetyl-CoA + CO2 + NADH + H+ (R00705, EC 1.2.1.18, 1.2.1.27). Catalysed by malonate-semialdehyde dehydrogenase (acetylating) / methylmalonate-semialdehyde dehydrogenase: TREMEDRAFT_70598. Alternatively: 3-Oxopropanoate + CoA + NADP+ <=> Acetyl-CoA + CO2 + NADPH + H+ (R00706, EC 1.2.1.18). Catalysed by malonate-semialdehyde dehydrogenase (acetylating) / methylmalonate-semialdehyde dehydrogenase: TREMEDRAFT_70598.

## Reaction sequence 67
1. (Glc)2 (GlcNAc)2 (Man)9 (Asn)1 <=> (Glc)1 (GlcNAc)2 (Man)9 (Asn)1. H2O + G00171 <=> D-Glucose + G00010 (R05980, EC 3.2.1.207). Catalysed by mannosyl-oligosaccharide alpha-1,3-glucosidase: TREMEDRAFT_43786.
2. (Glc)1 (GlcNAc)2 (Man)9 (Asn)1 <=> (GlcNAc)2 (Man)9 (Asn)1. H2O + G00010 <=> D-Glucose + G00011 (R05981, EC 3.2.1.207). Catalysed by mannosyl-oligosaccharide alpha-1,3-glucosidase: TREMEDRAFT_43786.
3. (GlcNAc)2 (Man)9 (Asn)1 <=> (GlcNAc)2 (Man)8 (Asn)1. H2O + G00011 <=> D-Mannose + G10694 (R06722, EC 3.2.1.209). Catalysed by endoplasmic reticulum Man9GlcNAc2 1,2-alpha-mannosidase: TREMEDRAFT_33664.
4. (GlcNAc)2 (Man)8 (Asn)1 <=> (GlcNAc)2 (Man)5 (Asn)1. G10694 + 3 H2O <=> G00012 + 3 D-Mannose (R12479, EC 3.2.1.113). Catalysed by mannosyl-oligosaccharide alpha-1,2-mannosidase: TREMEDRAFT_66619.
5. (GlcNAc)2 (Man)5 (Asn)1 => (GlcNAc)2 (Man)9 (Asn)1. GDP-D-mannose + G10694 <=> GDP + G01813 (R08599, EC 2.4.1.232). Catalysed by alpha 1,6-mannosyltransferase: TREMEDRAFT_16005, TREMEDRAFT_58229, TREMEDRAFT_61657, TREMEDRAFT_70437.

## Reaction sequence 68 (genes listed for only part of it)
1. L-Glutamyl-tRNA(Glu) <=> (S)-4-Amino-5-oxopentanoate. Reaction R04109. No gene is listed for this step.
2. (S)-4-Amino-5-oxopentanoate <=> 5-Aminolevulinate. Reaction R02272. No gene is listed for this step.
3. 5-Aminolevulinate <=> Porphobilinogen. Reaction R00036 (TREMEDRAFT_38168), as in step 4 of reaction sequence 60.
4. Porphobilinogen <=> Hydroxymethylbilane. Reaction R00084 (TREMEDRAFT_15236), as in step 5 of reaction sequence 60.
5. Hydroxymethylbilane <=> Uroporphyrinogen III. Reaction R03165. No gene is listed for this step.
6. Uroporphyrinogen III <=> Precorrin 2. 2 S-Adenosyl-L-methionine + Uroporphyrinogen III <=> 2 S-Adenosyl-L-homocysteine + Precorrin 2 (R03194, EC 2.1.1.107). Catalysed by uroporphyrin-III C-methyltransferase: TREMEDRAFT_27514.
7. Precorrin 2 <=> Sirohydrochlorin. Precorrin 2 + NAD+ <=> Sirohydrochlorin + NADH + H+ (R03947, EC 1.3.1.76). Catalysed by precorrin-2 dehydrogenase / sirohydrochlorin ferrochelatase: TREMEDRAFT_35940.
8. Sirohydrochlorin <=> Siroheme. Siroheme + 2 H+ <=> Fe2+ + Sirohydrochlorin (R02864, EC 4.99.1.4). Catalysed by precorrin-2 dehydrogenase / sirohydrochlorin ferrochelatase: TREMEDRAFT_35940.

## Reaction sequence 69 (genes listed for only part of it)
1. L-Glutamyl-tRNA(Glu) <=> (S)-4-Amino-5-oxopentanoate. Reaction R04109. No gene is listed for this step.
2. (S)-4-Amino-5-oxopentanoate <=> 5-Aminolevulinate. Reaction R02272. No gene is listed for this step.
3. 5-Aminolevulinate <=> Porphobilinogen. Reaction R00036 (TREMEDRAFT_38168), as in step 4 of reaction sequence 60.
4. Porphobilinogen <=> Hydroxymethylbilane. Reaction R00084 (TREMEDRAFT_15236), as in step 5 of reaction sequence 60.
5. Hydroxymethylbilane <=> Uroporphyrinogen III. Reaction R03165. No gene is listed for this step.
6. Uroporphyrinogen III <=> Coproporphyrinogen III. Reaction R03197 (TREMEDRAFT_68599), as in step 7 of reaction sequence 60.
7. Coproporphyrinogen III <=> Coproporphyrin III. Coproporphyrinogen III + 3 Oxygen <=> Coproporphyrin III + 3 Hydrogen peroxide (R04178, EC 1.3.3.15). Catalysed by protoporphyrinogen/coproporphyrinogen III oxidase: TREMEDRAFT_24336.
8. Coproporphyrin III <=> Fe-coproporphyrin III. Fe-coproporphyrin III + 2 H+ <=> Coproporphyrin III + Fe2+ (R11329, EC 4.99.1.9). Catalysed by protoporphyrin/coproporphyrin ferrochelatase: TREMEDRAFT_34364.
9. Fe-coproporphyrin III <=> Heme. Reaction R11522. No gene is listed for this step.

## Reaction sequence 70 (genes listed for only part of it)
1. Pantothenate <=> D-4'-Phosphopantothenate. ATP + Pantothenate <=> ADP + D-4'-Phosphopantothenate (R03018, EC 2.7.1.33). Catalysed by type II pantothenate kinase: TREMEDRAFT_40740.
2. D-4'-Phosphopantothenate <=> (R)-4'-Phosphopantothenoyl-L-cysteine. ATP + D-4'-Phosphopantothenate + L-Cysteine <=> AMP + Diphosphate + (R)-4'-Phosphopantothenoyl-L-cysteine (R04230, EC 6.3.2.51). Catalysed by phosphopantothenate---cysteine ligase (ATP): TREMEDRAFT_44607.
3. (R)-4'-Phosphopantothenoyl-L-cysteine <=> Pantetheine 4'-phosphate. (R)-4'-Phosphopantothenoyl-L-cysteine <=> Pantetheine 4'-phosphate + CO2 (R03269, EC 4.1.1.36). Catalysed by phosphopantothenoylcysteine decarboxylase: TREMEDRAFT_43285.
4. Pantetheine 4'-phosphate <=> Dephospho-CoA. Reaction R03035. No gene is listed for this step.
5. Dephospho-CoA <=> CoA. ATP + Dephospho-CoA <=> ADP + CoA (R00130, EC 2.7.1.24). Catalysed by dephospho-CoA kinase: TREMEDRAFT_27919.

## Reaction sequence 71 (genes listed for only part of it)
1. Xanthine <=> Urate. Reaction R02103 or R02107. No gene is listed for this step.
2. Urate <=> 5-Hydroxyisourate. Urate + Oxygen + H2O <=> 5-Hydroxyisourate + Hydrogen peroxide (R02106, EC 1.7.3.3). Catalysed by urate oxidase: TREMEDRAFT_70604.
3. 5-Hydroxyisourate <=> 5-Hydroxy-2-oxo-4-ureido-2,5-dihydro-1H-imidazole-5-carboxylate. 5-Hydroxyisourate + H2O <=> 5-Hydroxy-2-oxo-4-ureido-2,5-dihydro-1H-imidazole-5-carboxylate (R06601, EC 3.5.2.17). Catalysed by 5-hydroxyisourate hydrolase: TREMEDRAFT_46118.
4. 5-Hydroxy-2-oxo-4-ureido-2,5-dihydro-1H-imidazole-5-carboxylate <=> (S)-Allantoin. Reaction R06604. No gene is listed for this step.
5. (S)-Allantoin <=> Allantoate. (S)-Allantoin + H2O <=> Allantoate (R02425, EC 3.5.2.5). Catalysed by allantoinase: TREMEDRAFT_57996.
6. Allantoate <=> Urea. Allantoate + H2O <=> (S)-Ureidoglycolate + Urea (R02422, EC 3.5.3.4). Catalysed by allantoicase: TREMEDRAFT_59767.

## Reaction sequence 72 (genes listed for only part of it)
1. (6Z,9Z,12Z,15Z,18Z,21Z)-Tetracosahexaenoyl-CoA => (2E,6Z,9Z,12Z,15Z,18Z,21Z)-Tetracosaheptaenoyl-CoA. (6Z,9Z,12Z,15Z,18Z,21Z)-Tetracosahexaenoyl-CoA + Oxygen <=> (2E,6Z,9Z,12Z,15Z,18Z,21Z)-Tetracosaheptaenoyl-CoA + Hydrogen peroxide (R07934, EC 1.3.3.6). Catalysed by acyl-CoA oxidase: TREMEDRAFT_70504.
2. (2E,6Z,9Z,12Z,15Z,18Z,21Z)-Tetracosaheptaenoyl-CoA => (3R,6Z,9Z,12Z,15Z,18Z,21Z)-3-Hydroxytetracosahexaenoyl-CoA. Reaction R07935. No gene is listed for this step.
3. (3R,6Z,9Z,12Z,15Z,18Z,21Z)-3-Hydroxytetracosahexaenoyl-CoA => (6Z,9Z,12Z,15Z,18Z,21Z)-3-Oxotetracosahexaenoyl-CoA. Reaction R07936. No gene is listed for this step.
4. (6Z,9Z,12Z,15Z,18Z,21Z)-3-Oxotetracosahexaenoyl-CoA => (4Z,7Z,10Z,13Z,16Z,19Z)-Docosahexaenoyl-CoA. (4Z,7Z,10Z,13Z,16Z,19Z)-Docosahexaenoyl-CoA + Acetyl-CoA <=> CoA + (6Z,9Z,12Z,15Z,18Z,21Z)-3-Oxotetracosahexaenoyl-CoA (R07937, EC 2.3.1.16). Catalysed by acetyl-CoA acyltransferase 1: TREMEDRAFT_24802.
5. New starting compound: (6Z,9Z,12Z,15Z,18Z)-Tetracosapentaenoyl-CoA => (2E,6Z,9Z,12Z,15Z,18Z)-Tetracosahexaenoyl-CoA. (6Z,9Z,12Z,15Z,18Z)-Tetracosapentaenoyl-CoA + Oxygen <=> (2E,6Z,9Z,12Z,15Z,18Z)-Tetracosahexaenoyl-CoA + Hydrogen peroxide (R07950, EC 1.3.3.6). Catalysed by acyl-CoA oxidase: TREMEDRAFT_70504.
6. (2E,6Z,9Z,12Z,15Z,18Z)-Tetracosahexaenoyl-CoA => (3R,6Z,9Z,12Z,15Z,18Z)-3-Hydroxytetracosapentaenoyl-CoA. Reaction R07951. No gene is listed for this step.
7. (3R,6Z,9Z,12Z,15Z,18Z)-3-Hydroxytetracosapentaenoyl-CoA => (6Z,9Z,12Z,15Z,18Z)-3-Oxotetracosapentaenoyl-CoA. Reaction R07952. No gene is listed for this step.
8. (6Z,9Z,12Z,15Z,18Z)-3-Oxotetracosapentaenoyl-CoA => (4Z,7Z,10Z,13Z,16Z)-Docosapentaenoyl-CoA. (4Z,7Z,10Z,13Z,16Z)-Docosapentaenoyl-CoA + Acetyl-CoA <=> CoA + (6Z,9Z,12Z,15Z,18Z)-3-Oxotetracosapentaenoyl-CoA (R07953, EC 2.3.1.16). Catalysed by acetyl-CoA acyltransferase 1: TREMEDRAFT_24802.

## Reaction sequence 73
1. D-Fructose 6-phosphate <=> D-Mannose 6-phosphate. D-Mannose 6-phosphate <=> D-Fructose 6-phosphate (R00772, EC 5.3.1.8). Catalysed by mannose-6-phosphate isomerase: TREMEDRAFT_33152.
2. D-Mannose 6-phosphate <=> D-Mannose 1-phosphate. Reaction R01818 (TREMEDRAFT_34937), as in step 2 of reaction sequence 44.
3. D-Mannose 1-phosphate <=> GDP-mannose. Reaction R00885 (TREMEDRAFT_38768, TREMEDRAFT_39749), as in step 3 of reaction sequence 44.

Name of this pathway: Metabolic pathways - Tremella mesenterica
KEGG pathway tms01100
